Fatty acid elongation in Clostridium sp. CAG:43
Subsystem of 1262805.0 (lanl/friendlyNets), a genome-scale metabolic model of Clostridium sp. CAG:43. It holds 6 reactions and 2 genes.
The model file names no subsystems; reactions are grouped by the subsystem or pathway that their identifiers have in BiGG, VMH, KEGG or MetaCyc, so a group may be only a fragment of its pathway.

- Hexanoyl-CoA + Acetyl-CoA <=> 3-Oxooctanoyl-CoA + CoA in the cytosol. Hexanoyl-CoA:acetyl-CoA C-acyltransferase (EC 2.3.1.16), encoded by CDD59668.1 or CDD57661.1.
- Octanoyl-CoA + Acetyl-CoA <=> 3-Oxodecanoyl-CoA + CoA in the cytosol. Octanoyl-CoA:acetyl-CoA C-acyltransferase (EC 2.3.1.16), encoded by CDD59668.1 or CDD57661.1 or CDD59668.1 or CDD57661.1.
- Myristoyl-CoA + Acetyl-CoA <=> 3-Oxopalmitoyl-CoA + CoA in the cytosol. myristoyl-CoA:acetylCoA C-myristoyltransferase (EC 2.3.1.155, 2.3.1.16), encoded by CDD59668.1 or CDD57661.1.
- Decanoyl-CoA + Acetyl-CoA <=> 3-Oxododecanoyl-CoA + CoA in the cytosol. Decanoyl-CoA:acetyl-CoA C-acyltransferase (EC 2.3.1.16), encoded by CDD59668.1 or CDD57661.1 or CDD59668.1 or CDD57661.1.
- Butyryl-CoA + Acetyl-CoA <=> 3-Oxohexanoyl-CoA + CoA in the cytosol. butanoyl-CoA:acetyl-CoA C-butanoyltransferase (EC 2.3.1.16, 2.3.1.9), encoded by CDD59668.1 or CDD57661.1 or CDD59668.1 or CDD57661.1.
- Lauroyl-CoA + Acetyl-CoA <=> 3-Oxotetradecanoyl-CoA + CoA in the cytosol. Lauroyl-CoA:acetyl-CoA C-acyltransferase (EC 2.3.1.16), encoded by CDD59668.1 or CDD57661.1 or CDD59668.1 or CDD57661.1.

Genes: CDD59668.1, CDD57661.1